Alanine, aspartate and glutamate metabolism in Pectobacterium sp. (strain SCC3193)
Subsystem of Path2Models BMID000000142797, a genome-scale metabolic model of Pectobacterium sp. (strain SCC3193). It holds 31 reactions and 32 genes.
The model assigns no subsystems; reactions are grouped by the KEGG pathway of their KEGG reaction, so a group may be only a fragment of its pathway. Arrows are two-way because the pipeline did not curate directions.

1. 5-phosphoribosylamine:diphosphate phospho-alpha-D-ribosyltransferase (glutamate-amidating) (MNXR55597_i), EC 2.4.2.14
   H2O + L-glutamine zwitterion + 5-phosphoribosyl diphosphate <-> diphosphate(3-) + 5-phosphonato-D-ribosylaminium(1-) + L-glutamate  (intracellular)
   Genes: W5S_1355

2. hydrogen-carbonate:L-glutamine amido-ligase (ADP-forming, carbamate-phosphorylating) (MNXR33037_i), EC 6.3.5.5
   H2O + 2 ATP + L-glutamine zwitterion + bicarbonate <-> 2 H(+) + carbamoyl phosphate(2-) + 2 ADP + L-glutamate + phosphate  (intracellular)
   Genes: W5S_3989 or W5S_3990

3. carbamoyl-phosphate:L-aspartate carbamoyltransferase (MNXR856_i), EC 2.1.3.2
   H(+) + N-carbamoyl-L-aspartate(2-) + phosphate <-> carbamoyl phosphate(2-) + L-aspartate(1-)  (intracellular)
   Genes: W5S_0432 or W5S_0433

4. IMP:L-aspartate ligase (GDP-forming) (MNXR54990_i), EC 6.3.4.4
   H(+) + IMP(2-) + L-aspartate(1-) + GTP <-> 2 H(+) + GDP(2-) + N(6)-(1,2-dicarboxylatoethyl)-AMP(4-) + phosphate  (intracellular)
   Genes: W5S_4060

5. N6-(1,2-dicarboxyethyl)AMP AMP-lyase (fumarate-forming) (MNXR514_i), EC 4.3.2.2
   AMP + fumarate(2-) <-> N(6)-(1,2-dicarboxylatoethyl)-AMP(4-)  (intracellular)
   Genes: W5S_2097 or W5S_4346

6. L-aspartate:ammonia ligase (AMP-forming) (MNXR844_i), EC 6.3.1.1, 6.3.5.4
   H(+) + diphosphate(3-) + AMP + L-asparagine zwitterion <-> NH4(+) + ATP + L-aspartate(1-)  (intracellular)
   Genes: W5S_4722 or W5S_2206 or W5S_3123 or W5S_3310

7. L-aspartate:L-glutamine amido-ligase (AMP-forming) (MNXR33036_i), EC 6.3.5.4
   H2O + ATP + L-glutamine zwitterion + L-aspartate(1-) <-> H(+) + diphosphate(3-) + AMP + L-asparagine zwitterion + L-glutamate  (intracellular)
   Genes: W5S_3123 or W5S_2206 or W5S_3310 or W5S_4722 or W5S_0318 or W5S_0319

8. L-Asparagine amidohydrolase (MNXR842_i), EC 3.5.1.1, 3.5.1.38, 3.5.5.4
   NH4(+) + L-aspartate(1-) <-> L-asparagine zwitterion + H2O  (intracellular)
   Genes: W5S_2206 or W5S_3310 or W5S_3123 or W5S_4722

9. L-Alanine:2-oxoglutarate aminotransferase (MNXR32635_i), EC 2.6.1.2
   pyruvate + L-glutamate <-> 2-oxoglutarate + L-alanine zwitterion  (intracellular)
   Genes: W5S_1375

10. L-Glutamate:NADP+ oxidoreductase (transaminating) (MNXR31609_i), EC 1.4.1.13
   H(+) + 2-oxoglutarate + L-glutamine zwitterion + NADPH <-> NADP(+) + 2 L-glutamate  (intracellular)
   Genes: W5S_0318 or W5S_0319 or W5S_4662 or W5S_3123

11. L-glutamate:NAD+ oxidoreductase (transaminating) (MNXR31608_i), EC 1.4.1.14
   H(+) + NADH(2-) + 2-oxoglutarate + L-glutamine zwitterion <-> NAD(+) + 2 L-glutamate  (intracellular)
   Genes: W5S_0318 or W5S_0319 or W5S_4662 or W5S_3123

12. L-Glutamate:NADP+ oxidoreductase (deaminating) (MNXR33333_i), EC 1.4.1.13, 1.4.1.2, 1.4.1.3, 1.4.1.4
   H2O + NADP(+) + L-glutamate <-> H(+) + NH4(+) + 2-oxoglutarate + NADPH  (intracellular)
   Genes: W5S_4662 or W5S_0318 or W5S_0319

13. 4-aminobutanoate:2-oxoglutarate aminotransferase (MNXR30569_i), EC 2.6.1.19
   4-oxobutanoate + L-glutamate <-> 4-aminobutanoate + 2-oxoglutarate  (intracellular)
   Genes: W5S_2519

14. 4-aminobutyrate transaminase (pyruvate dependent) (MNXR22781_i), EC 2.6.1.-, 2.6.1.96
   4-oxobutanoate + L-alanine zwitterion <-> 4-aminobutanoate + pyruvate  (intracellular)
   Genes: W5S_2519

15. L-Alanine:glyoxylate aminotransferase (MNXR574_i), EC 2.6.1.44
   pyruvate + glycine <-> L-alanine zwitterion + glyoxylate  (intracellular)
   Genes: W5S_1375

16. L-Alanine:NAD+ oxidoreductase (deaminating) (MNXR621_i), EC 1.4.1.1
   H2O + L-alanine zwitterion + NAD(+) <-> H(+) + NADH(2-) + NH4(+) + pyruvate  (intracellular)
   Genes: W5S_1375

17. Succinate-semialdehyde:NAD+ oxidoreductase (MNXR4909_i), EC 1.2.1.16, 1.2.1.24
   2 H(+) + NADH(2-) + succinate(2-) <-> 4-oxobutanoate + H2O + NAD(+)  (intracellular)
   Genes: W5S_2518

18. (S)-1-pyrroline-5-carboxylate:NAD+ oxidoreductase (MNXR32068_i), EC 1.5.1.-, 1.5.1.12
   2 H2O + (S)-1-pyrroline-5-carboxylate + NAD(+) <-> H(+) + NADH(2-) + L-glutamate  (intracellular)
   Genes: W5S_4372

19. L-Glutamate:ammonia ligase (ADP-forming) (MNXR32767_i), EC 6.3.1.2
   H(+) + L-glutamine zwitterion + ADP + phosphate <-> NH4(+) + ATP + L-glutamate  (intracellular)
   Genes: W5S_4685

20. (S)-1-pyrroline-5-carboxylate:NADP+ oxidoreductase (MNXR32829_i), EC 1.5.1.12
   2 H2O + (S)-1-pyrroline-5-carboxylate + NADP(+) <-> H(+) + NADPH + L-glutamate  (intracellular)
   Genes: W5S_4372

21. L-glutamine:D-fructose-6-phosphate isomerase (deaminating) (MNXR37162_i), EC 2.6.1.16
   L-glutamine zwitterion + beta-D-fructofuranose 6-phosphate(2-) <-> 2-ammonio-2-deoxy-D-glucopyranose 6-phosphate(1-) + L-glutamate  (intracellular)
   Genes: W5S_4750 or W5S_2761 or W5S_3120

22. L-glutamate:NAD+ oxidoreductase (deaminating) (MNXR32818_i), EC 1.4.1.2, 1.4.1.3, 1.4.1.4
   H2O + NAD(+) + L-glutamate <-> H(+) + NADH(2-) + NH4(+) + 2-oxoglutarate  (intracellular)
   Genes: W5S_4662 or W5S_0318 or W5S_0319

23. L-Aspartate:2-oxoglutarate aminotransferase (MNXR32641_i), EC 2.6.1.1
   oxaloacetate + L-glutamate <-> 2-oxoglutarate + L-aspartate(1-)  (intracellular)
   Genes: W5S_1375

24. aspartate racemase (MNXR6487_i), EC 5.1.1.13
   D-aspartate(1-) <-> L-aspartate(1-)  (intracellular)
   Genes: W5S_1692 or W5S_1717 or W5S_2652 or W5S_3158

25. L-Aspartic acid:oxygen oxidoreductase (deaminating) (MNXR863_i), EC 1.4.3.15, 1.4.3.16, 1.4.3.2
   H2O + dioxygen + L-aspartate(1-) <-> NH4(+) + hydrogen peroxide + oxaloacetate  (intracellular)
   Genes: W5S_1107

26. L-Aspartate ammonia-lyase (MNXR869_i), EC 3.5.1.38, 4.3.1.1
   NH4(+) + fumarate(2-) <-> L-aspartate(1-)  (intracellular)
   Genes: W5S_0506 or W5S_0623

27. L-Citrulline:L-aspartate ligase (AMP-forming) (MNXR783_i), EC 6.3.4.5
   H(+) + diphosphate(3-) + AMP + (N(omega)-L-arginino)succinate(1-) <-> L-citrulline zwitterion + ATP + L-aspartate(1-)  (intracellular)
   Genes: W5S_4608

28. L-alanine:oxaloacetate aminotransferase (MNXR14595_i), EC 2.6.1.12
   pyruvate + L-aspartate(1-) <-> L-alanine zwitterion + oxaloacetate  (intracellular)
   Genes: W5S_1375

29. L-Glutamine amidohydrolase (MNXR32746_i), EC 1.4.1.13, 1.4.7.1, 3.5.1.2, 3.5.1.38, 4.3.3.6, 6.3.5.4, 6.3.5.5
   H2O + L-glutamine zwitterion <-> NH4(+) + L-glutamate  (intracellular)
   Genes: W5S_4685

30. Succinate-semialdehyde:NADP+ oxidoreductase (MNXR4910_i), EC 1.2.1.16, 1.2.1.79
   2 H(+) + succinate(2-) + NADPH <-> 4-oxobutanoate + H2O + NADP(+)  (intracellular)
   Genes: W5S_2518

31. 2-(Nomega-L-arginino)succinate arginine-lyase (fumarate-forming) (MNXR782_i), EC 4.3.2.1
   L-argininium(1+) + fumarate(2-) <-> (N(omega)-L-arginino)succinate(1-)  (intracellular)
   Genes: W5S_4418